Cardiolipin Biosynthesis CL(18:1(11Z)/18:2(9Z,12Z)/18:1(9Z)/18:2(9Z,12Z)) (SMP0094152, PW095173)

Organism: Rattus norvegicus
Category: Metabolic

Reactions and transport:
1. NADH + Dihydroxyacetone phosphate + Hydrogen Ion => NAD + Glycerol 3-phosphate; catalyst: Glycerol-3-phosphate dehydrogenase [NAD(+)], cytoplasmic (Gpd1l)
2. Glycerol 3-phosphate + cis-Vaccenoyl-CoA => Coenzyme A + LPA(18:1(11Z)/0:0); catalyst: Glycerol-3-phosphate acyltransferase 2, mitochondrial (Gpat2)
3. Linoleoyl-CoA + LPA(18:1(11Z)/0:0) => Coenzyme A + PA(18:1(11Z)/18:2(9Z,12Z)); catalyst: 1-acylglycerol-3-phosphate O-acyltransferase 1
4. Transport: PA(18:1(11Z)/18:2(9Z,12Z)) [Mitochondrial Outer Membrane] => PA(18:1(11Z)/18:2(9Z,12Z)) [Mitochondrial Inner Membrane]
5. PA(18:1(11Z)/18:2(9Z,12Z)) + Cytidine triphosphate => CDP-DG(18:1(11Z)/18:2(9Z,12Z)) + Pyrophosphate; catalyst: Phosphatidate cytidylyltransferase (Cds2); EC 2.7.7.41
6. CDP-DG(18:1(11Z)/18:2(9Z,12Z)) + Glycerol 3-phosphate => Cytidine monophosphate + PGP(18:1(11Z)/18:2(9Z,12Z)); catalyst: CDP-diacylglycerol--glycerol-3-phosphate 3-phosphatidyltransferase (Pgs1); EC 2.7.8.5
7. PGP(18:1(11Z)/18:2(9Z,12Z)) + Water => PG(18:1(11Z)/18:2(9Z,12Z)) + Phosphate; catalyst: Phosphatidylglycerophosphatase and protein-tyrosine phosphatase 1 (Ptpmt1)
8. CDP-DG(18:1(9Z)/18:2(9Z,12Z)) + PG(18:1(11Z)/18:2(9Z,12Z)) => Cytidine monophosphate + CL(18:1(11Z)/18:2(9Z,12Z)/18:1(9Z)/18:2(9Z,12Z)); catalyst: Cardiolipin synthase (CMP-forming) (Crls1)

Linked pathways:
Glycolysis via Dihydroxyacetone phosphate

Proteins:
Phosphatidate cytidylyltransferase (Cds2, G3V8W2); Phosphatidylglycerophosphatase and protein-tyrosine phosphatase 1 (Ptpmt1, G3V7B6); CDP-diacylglycerol--glycerol-3-phosphate 3-phosphatidyltransferase (Pgs1, D4A5W8); Cardiolipin synthase (CMP-forming) (Crls1, Q5U2V5); Glycerol-3-phosphate dehydrogenase [NAD(+)] (Gpd1l, D3ZAP9); Glycerol-3-phosphate acyltransferase 2, mitochondrial (Gpat2, D3ZI76); 1-acylglycerol-3-phosphate O-acyltransferase 1

Metabolites:
CDP-DG(18:1(11Z)/18:2(9Z,12Z)); CDP-DG(18:1(9Z)/18:2(9Z,12Z)); CL(18:1(11Z)/18:2(9Z,12Z)/18:1(9Z)/18:2(9Z,12Z)); Coenzyme A; Cytidine monophosphate; Cytidine triphosphate; Dihydroxyacetone phosphate; Glycerol 3-phosphate; Hydrogen Ion; LPA(18:1(11Z)/0:0); Linoleoyl-CoA; NAD; NADH; PA(18:1(11Z)/18:2(9Z,12Z)); PG(18:1(11Z)/18:2(9Z,12Z)); PGP(18:1(11Z)/18:2(9Z,12Z)); Phosphate; Pyrophosphate; Water; cis-Vaccenoyl-CoA

Summary:
Cardiolipin (CL) is an important component of the inner mitochondrial membrane where it constitutes about 20% of the total lipid composition. It is essential for the optimal function of numerous enzymes that are involved in mitochondrial energy metabolism (Wikipedia). Cardiolipin biosynthesis occurs mainly in the mitochondria, but there also exists an alternative synthesis route for CDP-diacylglycerol that takes place in the endoplasmic reticulum. This second route may supplement this pathway. All membrane-localized enzymes are coloured dark green in the image. First, dihydroxyacetone phosphate (or glycerone phosphate) from glycolysis is used by the cytosolic enzyme glycerol-3-phosphate dehydrogenase [NAD(+)] to synthesize sn-glycerol 3-phosphate. Second, the mitochondrial outer membrane enzyme glycerol-3-phosphate acyltransferase esterifies an acyl-group to the sn-1 position of sn-glycerol 3-phosphate to form 1-acyl-sn-glycerol 3-phosphate (lysophosphatidic acid or LPA). Third, the enzyme 1-acyl-sn-glycerol-3-phosphate acyltransferase converts LPA into phosphatidic acid (PA or 1,2-diacyl-sn-glycerol 3-phosphate) by esterifying an acyl-group to the sn-2 position of the glycerol backbone. PA is then transferred to the inner mitochondrial membrane to continue cardiolipin synthesis. Fourth, magnesium-dependent phosphatidate cytidylyltransferase catalyzes the conversion of PA into CDP-diacylglycerol. Fifth, CDP-diacylglycerol--glycerol-3-phosphate 3-phosphatidyltransferase synthesizes phosphatidylglycerophosphate (PGP). Sixth, phosphatidylglycerophosphatase and protein-tyrosine phosphatase dephosphorylates PGP to form phosphatidylglycerol (PG). Last, cardiolipin synthase catalyzes the synthesis of cardiolipin by transferring a phosphatidyl group from a second CDP-diacylglycerol to PG. It requires a divalent metal cation cofactor.